One subsystem of SRR9275203.asm1 (Gibbons-Lab/2021_microbiome_course_data), a genome-scale metabolic model of an organism or community that the file does not name: 11 reactions and 15 genes.
The model file names no subsystems; reactions are grouped by the subsystem or pathway that their identifiers have in BiGG, VMH, KEGG or MetaCyc, so a group may be only a fragment of its pathway.

1. (S)-alpha-hydroxyglutarate dehydrogenase, EC 1.1.1.272, 1.1.1.399
   (S)-2-Hydroxyglutarate + NAD+ <-> 2-Oxoglutarate + H+ + NADH  (cytosol)
   Genes: k141_52_148

2. Glycerate kinase, EC 2.7.1.165, 2.7.1.31
   ATP + (R)-Glycerate -> D-Glycerate 2-phosphate + ADP + H+  (cytosol)
   Genes: k141_67_6

3. Homoserine dehydrogenase  NADH   irreversible, EC 1.1.1.3
   L-Aspartate 4-semialdehyde + H+ + NADH -> L-Homoserine + NAD+  (cytosol)
   Genes: k141_37_136

4. Phosphoglycerate dehydrogenase, EC 1.1.1.95
   3-Phospho-D-glycerate + NAD+ -> 3-Phosphohydroxypyruvate + H+ + NADH  (cytosol)
   Genes: k141_29_10 or k141_30_74 or k141_52_148

5. Phosphoserine transaminase, EC 2.6.1.52
   3-Phosphohydroxypyruvate + L-Glutamate -> 2-Oxoglutarate + O-Phospho-L-serine  (cytosol)
   Genes: k141_30_149

6. Phosphoserine phosphatase (L-serine), EC 3.1.3.3
   H2O + O-Phospho-L-serine -> Phosphate + L-Serine  (cytosol)
   Genes: k141_19_12 or k141_38_125 or (k141_38_125 and k141_74_51)

7. Glycine hydroxymethyltransferase, reversible, EC 2.1.2.1
   L-Serine + 5,6,7,8-Tetrahydrofolate <-> Glycine + H2O + 5,10-Methylenetetrahydrofolate  (cytosol)
   Genes: k141_17_11 or k141_21_54

8. L-serine deaminase, EC 4.3.1.15, 4.3.1.17, 4.3.1.19
   L-Serine -> Ammonium + Pyruvate  (cytosol)
   Genes: k141_38_5 or k141_66_53

9. Phospho-L-serine phosphatase (periplasmic), EC 3.1.3.3
   H2O + O-Phospho-L-serine -> Phosphate + L-Serine  (periplasm)
   Genes: k141_26_36

10. D-serine deaminase, EC 4.3.1.18
   D-Serine -> Ammonium + Pyruvate  (cytosol)
   Genes: k141_38_5

11. L-threonine dehydrogenase, EC 1.1.1.103
   NAD+ + L-Threonine -> L-2-Amino-3-oxobutanoate + H+ + NADH  (cytosol)
   Genes: k141_38_272

Subsystem: Glycine and Serine Metabolism